Peptidoglycan biosynthesis in Acinetobacter baumannii (strain ATCC 17978 / NCDC KC 755)
Subsystem of Path2Models BMID000000141478, a genome-scale metabolic model of Acinetobacter baumannii (strain ATCC 17978 / NCDC KC 755). It holds 14 reactions and 22 genes.
The model assigns no subsystems; reactions are grouped by the KEGG pathway of their KEGG reaction, so a group may be only a fragment of its pathway. Arrows are two-way because the pipeline did not curate directions.

reaction | equation | compartment | EC | gene rule | PMID
UDP-N-acetylmuramoyl-L-alanyl-D-glutamyl-meso-2,6-diaminoheptanedioate:D-alanyl-D-alanine ligase(ADP-forming) | H(+) + UDP-N-acetylmuramoyl-L-alanyl-D-glutamyl-6-carboxy-L-lysyl-D-alanyl-D-alanine + ADP + phosphate <=> UDP-N-acetylmuramoyl-L-alanyl-D-gamma-glutamyl-meso-2,6-diaminoheptanedioate(4-) + ATP + D-alanyl-D-alanine | intracellular | 6.3.2.10, 6.3.2.15 | A1S_3202 or MetaCyc_GI0Q_3191_MONOMER | -
D-alanine:D-alanine ligase (ADP-forming) | H(+) + D-alanyl-D-alanine + ADP + phosphate <=> 2 D-alanine zwitterion + ATP | intracellular | 6.3.2.4 | A1S_3334 or MetaCyc_GI0Q_3327_MONOMER | -
UDP-N-acetylmuramoyl-L-alanyl-D-glutamyl-L-lysine:alanyl-D-alanine ligase (ADP-forming) | H(+) + ADP + UDP-N-acetyl-alpha-D-muramoyl-L-alanyl-gamma-D-glutamyl-L-lysyl-D-alanyl-D-alanine + phosphate <=> ATP + D-alanyl-D-alanine + UDP-N-acetylmuramoyl-L-alanyl-D-gamma-glutamyl-L-lysine(3-) | intracellular | 6.3.2.10 | A1S_3202 | -
UDP-N-acetylmuramoyl-L-alanyl-D-glutamate:(L)-meso-2,6-diaminoheptanedioate gamma-ligase (ADP-forming) | H(+) + UDP-N-acetylmuramoyl-L-alanyl-D-gamma-glutamyl-meso-2,6-diaminoheptanedioate(4-) + ADP + phosphate <=> ATP + meso-2,6-diaminopimelic acid dizwitterion + UDP-N-acetylmuramoyl-L-alanyl-D-glutamate(4-) | intracellular | 6.3.2.13 | A1S_3203 or MetaCyc_GI0Q_3192_MONOMER | -
UDP-N-acetylmuramoyl-L-alanine:D-glutamate ligase(ADP-forming) | H(+) + ADP + phosphate + UDP-N-acetylmuramoyl-L-alanyl-D-glutamate(4-) <=> UDP-N-acetylmuramoyl-L-alaninate(3-) + ATP + D-glutamate | intracellular | 6.3.2.9 | A1S_0245 or MetaCyc_GI0Q_239_MONOMER | -
UDP-N-acetylmuramate:L-alanine ligase (ADP-forming) | H(+) + UDP-N-acetylmuramoyl-L-alaninate(3-) + ADP + phosphate <=> ATP + L-alanine zwitterion + UDP-N-acetyl-alpha-D-muramate | intracellular | 6.3.2.8 | A1S_3335 or MetaCyc_GI0Q_3328_MONOMER | -
UDP-N-acetylmuramate:NADP+ oxidoreductase | H(+) + NADH(2-) + UDP-N-acetyl-3-O-(1-carboxylatovinyl)-alpha-D-glucosamine <=> UDP-N-acetyl-alpha-D-muramate + NAD(+) | intracellular | 1.1.1.158 | A1S_2050 | -
UDP-N-acetylmuramate:NADP+ oxidoreductase | H(+) + UDP-N-acetyl-3-O-(1-carboxylatovinyl)-alpha-D-glucosamine + NADPH <=> NADP(+) + UDP-N-acetyl-alpha-D-muramate | intracellular | 1.1.1.158 | A1S_2050 or MetaCyc_GI0Q_2038_MONOMER | -
undecaprenyl-diphosphate phosphohydrolase | H2O + Undecaprenyl diphosphate <=> H(+) + ditrans,octacis-undecaprenyl phosphate + phosphate | intracellular | 3.6.1.27 | A1S_2768 or MetaCyc_GI0Q_2756_MONOMER | -
UDPMurAc(oyl-L-Ala-D-gamma-Glu-L-Lys-D-Ala-D-Ala):undecaprenyl-phosphate phospho-N-acetylmuramoyl-pentapeptide-transferase | undecaprenyldiphosphonato-N-acetylmuramoyl-L-alanyl-D-gamma-glutamyl-L-lysyl-D-alanyl-D-alanine + UMP(2-) <=> UDP-N-acetyl-alpha-D-muramoyl-L-alanyl-gamma-D-glutamyl-L-lysyl-D-alanyl-D-alanine + ditrans,octacis-undecaprenyl phosphate | intracellular | 2.7.8.13 | A1S_3200 or A1S_3201 | -
UDP-N-acetylmuramoyl-L-alanyl-gamma-D-glutamyl-meso-2,6-diaminopimeloyl-D-alanyl-D-alanine:undecaprenyl-phosphate phospho-N-acetylmuramoyl-pentapeptide-transferase | UDP-N-acetylmuramoyl-L-alanyl-D-glutamyl-6-carboxy-L-lysyl-D-alanyl-D-alanine + ditrans,octacis-undecaprenyl phosphate <=> N-acetylmuramoyl-L-alanyl-D-glutamyl-meso-2,6-diaminopimelyl-D-alanyl-D-alanine-diphosphoundecaprenol + UMP(2-) | intracellular | 2.7.8.13 | A1S_3200 or A1S_3201 or MetaCyc_GI0Q_3189_MONOMER or MetaCyc_GI0Q_3190_MONOMER | -
UDP-N-acetyl-D-glucosamine:undecaprenyl-diphospho-N-acetylmuramoyl-L-alanyl-gamma-D-glutamyl-meso-2,6-diaminopimeloyl-D-alanyl-D-alanine 4-beta-N-acetylglucosaminlytransferase | H(+) + N-acetylmuramoyl-L-alanyl-D-glutamyl-meso-2,6-diaminopimelyl-D-alanyl-D-alanine-diphosphoundecaprenyl-N-acetylglucosamine + UDP <=> N-acetylmuramoyl-L-alanyl-D-glutamyl-meso-2,6-diaminopimelyl-D-alanyl-D-alanine-diphosphoundecaprenol + UDP-N-acetyl-alpha-D-glucosamine(2-) | intracellular | 2.4.1.227 | A1S_3336 or MetaCyc_GI0Q_3329_MONOMER | -
Phosphoenolpyruvate:UDP-N-acetyl-D-glucosamine 1-carboxyvinyl-transferase | UDP-N-acetyl-alpha-D-glucosamine(2-) + phosphoenolpyruvate <=> UDP-N-acetyl-3-O-(1-carboxylatovinyl)-alpha-D-glucosamine + phosphate | intracellular | 2.5.1.7 | A1S_0685 or MetaCyc_GI0Q_675_MONOMER | -
UDP-N-acetyl-D-glucosamine:N-acetyl-alpha-D-muramyl(oyl-L-Ala-gamma-D-Glu-L-Lys-D-Ala-D-Ala)-diphosphoundecaprenol 4-beta-N-acetylglucosaminlytransferase | H(+) + undecaprenyldiphosphonato-N-acetyl-(N-acetylglucosaminyl)muramoyl-L-alanyl-gamma-D-glutamyl-L-lysyl-D-alanyl-D-alanine + UDP <=> undecaprenyldiphosphonato-N-acetylmuramoyl-L-alanyl-D-gamma-glutamyl-L-lysyl-D-alanyl-D-alanine + UDP-N-acetyl-alpha-D-glucosamine(2-) | intracellular | 2.4.1.227 | A1S_3336 or MetaCyc_GI0Q_3329_MONOMER | -